Glycine and Serine Metabolism in an organism or community that the file does not name
Subsystem of SRR9220328.asm1 (Gibbons-Lab/2021_microbiome_course_data), a genome-scale metabolic model of an organism or community that the file does not name. It holds 10 reactions and 10 genes.
The model file names no subsystems; reactions are grouped by the subsystem or pathway that their identifiers have in BiGG, VMH, KEGG or MetaCyc, so a group may be only a fragment of its pathway.

1. Glycerate kinase (GLYCK2), EC 2.7.1.165, 2.7.1.31
   ATP + (R)-Glycerate → D-Glycerate 2-phosphate + ADP + H+  (cytosol)
   Genes: k141_61_27 or k141_65_58

2. Phosphoglycerate dehydrogenase (PGCD), EC 1.1.1.95
   3-Phospho-D-glycerate + Nicotinamide adenine dinucleotide → 3-Phosphohydroxypyruvate + H+ + Nicotinamide adenine dinucleotide - reduced  (cytosol)
   Genes: k141_10_13 or k141_33_117

3. Phosphoserine transaminase (PSERT), EC 2.6.1.52
   3-Phosphohydroxypyruvate + L-Glutamate → 2-Oxoglutarate + O-Phospho-L-serine  (cytosol)

4. Phosphoserine phosphatase (L-serine) (PSP_L), EC 3.1.3.3
   H2O + O-Phospho-L-serine → Phosphate + L-Serine  (cytosol)
   Genes: k141_61_111

5. Glycine hydroxymethyltransferase, reversible (GHMT2r), EC 2.1.2.1
   L-Serine + 5,6,7,8-Tetrahydrofolate ⇌ Glycine + H2O + 5,10-Methylenetetrahydrofolate  (cytosol)
   Genes: k141_41_189

6. Glycine C-acetyltransferase (GLYAT), EC 2.3.1.29, 2.3.1.37
   Acetyl-CoA + Glycine ⇌ L-2-Amino-3-oxobutanoate + Coenzyme A  (cytosol)
   Genes: k141_46_61

7. L-serine deaminase (SERD_L), EC 4.3.1.15, 4.3.1.17, 4.3.1.19
   L-Serine → Ammonium + Pyruvate  (cytosol)
   Genes: k141_59_9 or (k141_59_10 and k141_59_9)

8. Sarcosine oxidase (SARCOX), EC 1.5.3.1
   H2O + O2 + Sarcosine → Formaldehyde + Glycine + Hydrogen peroxide  (cytosol)

9. D-serine deaminase (SERD_D), EC 4.3.1.18
   D-Serine → Ammonium + Pyruvate  (cytosol)
   Genes: k141_59_9

10. L-threonine dehydrogenase (THRD), EC 1.1.1.103
   Nicotinamide adenine dinucleotide + L-Threonine → L-2-Amino-3-oxobutanoate + H+ + Nicotinamide adenine dinucleotide - reduced  (cytosol)
   Genes: k141_46_62

Genes: k141_41_189, k141_46_61, k141_61_27, k141_65_58, k141_10_13, k141_33_117, k141_61_111, k141_59_9, k141_59_10, k141_46_62